AGORA2 Campylobacter jejuni jejuni M1: genome-scale metabolic model of Campylobacter jejuni jejuni M1 (version 2.01)
AGORA2 reconstructs the metabolism of human-associated microbes: drafts from KBase/ModelSEED refined with the DEMETER pipeline (Heinken et al. 2023, PMID 36658342).

The model has 1169 reactions, 1055 metabolites and 499 genes. Metabolites by compartment: cytosol 859, extracellular space 98, periplasm 98.

Subsystems (reactions, genes):
- Transport, periplasmatic: 199, 0
- Glycerophospholipid metabolism: 169, 13
- Exchange/demand reaction: 119, 97
- Fatty acid synthesis: 115, 7
- Nucleotide interconversion: 45, 21
- Lipopolysaccharide biosynthesis: 31, 14
- Folate metabolism: 26, 18
- Valine, leucine, and isoleucine metabolism: 22, 12
- Arginine and proline metabolism: 21, 14
- Reactions with no subsystem: 21, 8
- Cell wall biosynthesis: 21, 16
- Citric acid cycle: 20, 22
- Ubiquinone and other terpenoid-quinone biosynthesis: 19, 9
- Peptide metabolism: 18, 4
- Biotin metabolism: 16, 8
- Glycolysis/gluconeogenesis: 15, 14
- Terpenoid backbone biosynthesis: 15, 9
- Methionine and cysteine metabolism: 13, 11
- Lysine metabolism: 12, 12
- Vitamin B6 metabolism: 12, 6
- Glycine, serine, alanine, and threonine metabolism: 12, 10
- Histidine metabolism: 12, 10
- Pyruvate metabolism: 11, 9
- CoA synthesis: 11, 7
- Purine synthesis: 11, 12
- Vitamin B2 metabolism: 11, 11
- Phenylalanine metabolism: 11, 11
- Vitamin B12 metabolism: 10, 1
- Pyrimidine synthesis: 10, 12
- Pentose phosphate pathway: 9, 9
- Thiamine metabolism: 9, 13
- Tryptophan metabolism: 9, 11
- NAD metabolism: 9, 6
- Alanine and aspartate metabolism: 8, 10
- Glutamate metabolism: 8, 7
- Heme synthesis: 8, 7
- Urea cycle: 6, 4
- Aminosugar metabolism: 6, 7
- Tyrosine metabolism: 5, 6
- Drug metabolism: 5, 2
- Glutathione metabolism: 4, 5
- Propanoate metabolism: 4, 4
- Cholesterol metabolism: 4, 3
- Glyoxylate and dicarboxylate metabolism: 4, 2
- Unassigned: 4, 2
- Purine catabolism: 3, 3
- Nucleotide salvage pathway: 3, 3
- Tetrahydrobiopterin metabolism: 3, 3
- ROS detoxification: 3, 3
- Benzoate degradation: 2, 2
- Fatty acid oxidation: 2, 3
- Fructose and mannose metabolism: 2, 2
- Nucleotide sugar metabolism: 2, 4
- Galactose metabolism: 2, 3
- tRNA Charging: 2, 2
- Pyrimidine catabolism: 2, 1
- Others: 2, 2
- Pentose and glucuronate interconversions: 2, 3
- Beta-alanine metabolism: 1, 0
- Aminobenzoate degradation: 1, 1
- Transport, extracellular: 1, 0
- Starch and sucrose metabolism: 1, 1
- Miscellaneous: 1, 1
- Oxidative phosphorylation: 1, 1
- Selenoamino acid metabolism: 1, 1
- Zeatin biosynthesis: 1, 1
- Sulfur metabolism: 1, 2

Biomass reaction biomass345: 0.0030965 10-Formyltetrahydrofolate + 0.0030965 2-Demethylmenaquinone 8 + 0.0030965 5-Methyltetrahydrofolate + 0.0030965 acyl carrier protein + 0.025011 Peptidoglycan polymer (n subunits) + 0.0030965 Adenosylcobalamin + 0.42793 L-alanine + 0.0030965 S-Adenosyl-L-methionine + 0.2467 L-arginine + 0.20083 L-asparagine + 0.20083 L-aspartate + 40.1102 ATP + 0.0030965 calcium(2+) + 0.0030965 Chloride + 0.010648 cardiolipin (tetraoctadecanoyl, n-C18:0) + 0.010648 cardiolipin (14-methyl-hexadecanoyl, anteiso-C17) + 0.010648 cardiolipin (15-methyl-hexadecanoyl, iso-C17) + 0.0030965 Coenzyme A + 0.0030965 Co2+ + 0.025011 core oligosaccharide lipid A + 0.084104 CTP + 0.0030965 Cu2+ + 0.076146 L-cysteine + 0.016021 dATP + 0.016021 dCTP + 0.016021 dGTP + DNA replication + 0.02504 dTDP-L-rhamnose + 0.016021 dTTP + 0.0030965 Flavin adenine dinucleotide oxidized + 0.0030965 Fe2+ + 0.0030965 Fe3+ + 0.21909 L-glutamine + 0.21909 L-glutamate + 0.50987 Glycine + 0.0030965 Reduced glutathione + 0.13541 GTP + 35.5403 Water + 0.079264 L-histidine + 0.2418 L-isoleucine + 0.0030965 potassium + 0.02504 KDO(2)-lipid IV(A) with laurate + 0.37539 L-leucine + 0.28544 L-lysine + 0.1278 L-methionine + 0.0030965 magnesium + 0.0030965 Mn2+ + 0.0030965 Menaquinone 8 + 0.0030965 Nicotinamide adenine dinucleotide + 0.0030965 Nicotinamide adenine dinucleotide phosphate + 0.010648 phosphatidylethanolamine (dioctadecanoyl, n-C18:0) + 0.010648 Phosphatidylethanolamine (14-methyl-hexadecanoyl, anteiso-C17) + 0.010648 Phosphatidylethanolamine (15-methyl-hexadecanoyl, iso-C17) + 0.010648 Phosphatidylglycerol (dioctadecanoyl, n-C18:0) + 0.010648 Phosphatidylglycerol (14-methyl-hexadecanoyl, anteiso-C17) + 0.010648 Phosphatidylglycerol (15-methyl-hexadecanoyl, iso-C17) + 0.15452 L-phenylalanine + 0.0030965 Protoheme + 0.18435 L-proline + Protein biosynthesis + 0.0030965 Putrescine + 0.0030965 Pyridoxal 5-phosphate + 0.0030965 Ubiquinone-8 + 0.0030965 Riboflavin + RNA transcription + 0.17946 L-serine + 0.0030965 Siroheme + 0.0030965 sulfate + 0.0030965 Spermidine + 0.0030965 5,6,7,8-Tetrahydrofolate + 0.0030965 Thiamine diphosphate + 0.21107 L-threonine + 0.047202 L-tryptophan + 0.12068 L-tyrosine + 0.025011 Undecaprenyl diphosphate + 0.090832 UTP + 0.35223 L-valine + 0.0030965 Zinc => 0.025011 Peptidoglycan polymer (n-1 subunits) + 40 ADP + 0.0030965 apoprotein + Produced biomass + 0.0030965 Cobinamide + 0.0030965 5,6-Dimethylbenzimidazole + 40 proton + 39.9969 hydrogenphosphate + 0.4846 Diphosphate